One subsystem of Path2Models BMID000000141124, a genome-scale metabolic model of Geobacter sp. (strain FRC-32): 6 reactions and 10 genes.
The model assigns no subsystems; reactions are grouped by the KEGG pathway of their KEGG reaction, so a group may be only a fragment of its pathway. Arrows are two-way because the pipeline did not curate directions.

1. R07765, EC 1.3.1.93
   H(+) + NADH(2-) + (2E)-Octadecenoyl-[acp] <=> Octadecanoyl-[acyl-carrier protein] + NAD(+)  (intracellular)
   Genes: Geob_1709
   KEGG R07765

2. R07764, EC 4.2.1.134
   H2O + (2E)-Octadecenoyl-[acp] <=> 3-Hydroxyoctadecanoyl-[acp]  (intracellular)
   Genes: Geob_1913 or Geob_2100
   KEGG R07764

3. R07763, EC 1.1.1.100
   H(+) + 3-Oxostearoyl-[acp] + NADPH <=> 3-Hydroxyoctadecanoyl-[acp] + NADP(+)  (intracellular)
   Genes: Geob_0099 or Geob_1910 or Geob_2614
   KEGG R07763

4. R07759, EC 1.1.1.-, 1.1.1.211, 1.1.1.330
   H(+) + 3-oxooctadecanoyl-CoA(4-) + NADPH <=> 3-hydroxyoctadecanoyl-CoA(4-) + NADP(+)  (intracellular)
   Genes: Geob_0099 or Geob_1910 or Geob_2614
   KEGG R07759

5. R07762, EC 2.3.1.179, 2.3.1.199, 2.3.1.41
   CO(2) + 3-Oxostearoyl-[acp] + holo-[acyl-carrier protein] <=> carboxyacetyl-[acyl-carrier protein] + palmitoyl-[acyl-carrier protein]  (intracellular)
   Genes: Geob_1911 or Geob_2616
   KEGG R07762

6. Palmitoyl-CoA hydrolase, EC 3.1.2.2, 3.1.2.22
   H2O + palmitoyl-CoA <=> H(+) + palmitate + CoA  (intracellular)
   Genes: Geob_2602 or Geob_3236
   KEGG R01274

Genes: Geob_1709, Geob_1913, Geob_2100, Geob_1911, Geob_2616, Geob_0099, Geob_1910, Geob_2614, Geob_2602, Geob_3236

Subsystem: Biosynthesis of unsaturated fatty acids